pectin degradation II in an organism or community that the file does not name
Subsystem of GCA_009680455.1 (dienerlab/2026_strain_course), a genome-scale metabolic model of an organism or community that the file does not name. It holds 7 reactions and 2 genes.

- Glucuronate <-> D-Fructuronate in the cytosol. D-glucuronate aldose-ketose-isomerase (EC 5.3.1.12), encoded by WKRD01000005_1_44.
- beta-D-Glucuronic acid <-> D-Fructuronate in the cytosol. D-glucuronate aldose-ketose-isomerase (EC 5.3.1.12), encoded by WKRD01000005_1_44.
- H2O + Digalacturonate -> 2 D-Galacturonate in the cytosol. rxn05122 (EC 3.2.1.67), encoded by WKRD01000013_1_6.
- D-Galacturonate <-> D-Tagaturonate in the cytosol. D-Galacturonate aldose-ketose-isomerase (EC 5.3.1.12), encoded by WKRD01000005_1_44.
- galacturonate <-> D-Tagaturonate in the cytosol. D-Galacturonate aldose-ketose-isomerase (EC 5.3.1.12), encoded by WKRD01000005_1_44.
- H2O + Digalacturonate -> 2 galacturonate in the cytosol. R07413 (EC 3.2.1.67), encoded by WKRD01000013_1_6.
- 2 H2O + 1-4-alpha-D-galacturonosyl -> 3 D-Galacturonate in the cytosol. galacturonan 1,4-alpha-galacturonidase (EC 3.2.1.67), encoded by WKRD01000013_1_6.

Genes: WKRD01000005_1_44, WKRD01000013_1_6